Pathway: Microbial metabolism in diverse environments - Exiguobacterium sp. AT1b
KEGG pathway eat01120
Organism: Exiguobacterium sp. AT1b (Prokaryotes > Bacteria > Bacilli > Exiguobacterium)
The steps and any description are KEGG's general ones. This genome's genes are matched to them by orthology.
Class: Pathway map

Pentose phosphate pathway, non-oxidative phase, fructose-6P => ribose-5P (module M00007, complete in this genome):
Step 1: D-Fructose 6-phosphate + D-Glyceraldehyde 3-phosphate <=> D-Erythrose 4-phosphate + D-Xylulose 5-phosphate (R01067, EC 2.2.1.1). Catalysed by transketolase: EAT1b_0404.
Step 2: D-Erythrose 4-phosphate + D-Fructose 6-phosphate <=> Sedoheptulose 7-phosphate + D-Glyceraldehyde 3-phosphate. Sedoheptulose 7-phosphate + D-Glyceraldehyde 3-phosphate <=> D-Erythrose 4-phosphate + D-Fructose 6-phosphate (R08575, EC 2.2.1.2). Catalysed by transaldolase: EAT1b_1348.
Step 3: Sedoheptulose 7-phosphate + D-Glyceraldehyde 3-phosphate <=> D-Ribose 5-phosphate + D-Xylulose 5-phosphate (R01641, EC 2.2.1.1). Catalysed by transketolase: EAT1b_0404.
Step 4: D-Xylulose 5-phosphate <=> D-Ribulose 5-phosphate. D-Ribulose 5-phosphate <=> D-Xylulose 5-phosphate (R01529, EC 5.1.3.1). Catalysed by ribulose-phosphate 3-epimerase: EAT1b_2873.
Step 5: D-Ribulose 5-phosphate <=> D-Ribose 5-phosphate. D-Ribose 5-phosphate <=> D-Ribulose 5-phosphate (R01056, EC 5.3.1.6). Catalysed by ribose 5-phosphate isomerase B: EAT1b_1334.

Phosphate acetyltransferase-acetate kinase pathway, acetyl-CoA => acetate (module M00579, complete in this genome):
Step 1: Acetyl-CoA <=> Acetyl phosphate. Acetyl-CoA + Orthophosphate <=> CoA + Acetyl phosphate (R00230, EC 2.3.1.8). Catalysed by phosphate acetyltransferase: EAT1b_1444.
Step 2: Acetyl phosphate <=> Acetate. ATP + Acetate <=> ADP + Acetyl phosphate (R00315, EC 2.7.2.1). Catalysed by acetate kinase: EAT1b_0684.

Reductive pentose phosphate cycle (Calvin cycle) (module M00165, partly present):
Step 1: CO2 + D-Ribulose 1,5-bisphosphate <=> 3-Phospho-D-glycerate. Reaction R00024. No gene is listed for this step.
Step 2: 3-Phospho-D-glycerate <=> 3-Phospho-D-glyceroyl phosphate. ATP + 3-Phospho-D-glycerate <=> ADP + 3-Phospho-D-glyceroyl phosphate (R01512, EC 2.7.2.3). Catalysed by phosphoglycerate kinase: EAT1b_0863.
Step 3: 3-Phospho-D-glyceroyl phosphate <=> D-Glyceraldehyde 3-phosphate. D-Glyceraldehyde 3-phosphate + Orthophosphate + NAD+ <=> 3-Phospho-D-glyceroyl phosphate + NADH + H+ (R01061, EC 1.2.1.12, 1.2.1.59). Catalysed by glyceraldehyde 3-phosphate dehydrogenase (phosphorylating): EAT1b_0864; glyceraldehyde-3-phosphate dehydrogenase (NAD(P)+) (phosphorylating): EAT1b_0658. Alternatively: D-Glyceraldehyde 3-phosphate + Orthophosphate + NADP+ <=> 3-Phospho-D-glyceroyl phosphate + NADPH + H+ (R01063, EC 1.2.1.59). Catalysed by glyceraldehyde-3-phosphate dehydrogenase (NAD(P)+) (phosphorylating): EAT1b_0658.
Step 4: D-Glyceraldehyde 3-phosphate <=> Glycerone phosphate (R01015, EC 5.3.1.1). Catalysed by triosephosphate isomerase (TIM): EAT1b_0862.
Step 5: D-Glyceraldehyde 3-phosphate + Glycerone phosphate <=> D-Fructose 1,6-bisphosphate. Reaction R01068. No gene is listed for this step.
Step 6: D-Fructose 1,6-bisphosphate <=> D-Fructose 6-phosphate. D-Fructose 1,6-bisphosphate + H2O <=> D-Fructose 6-phosphate + Orthophosphate (R00762, EC 3.1.3.11). Catalysed by fructose-1,6-bisphosphatase II: EAT1b_0786, EAT1b_1346.
Step 7: D-Fructose 6-phosphate + D-Glyceraldehyde 3-phosphate <=> D-Erythrose 4-phosphate + D-Xylulose 5-phosphate. Reaction R01067 (EAT1b_0404), as in step 1 of module M00007.
Step 8: D-Erythrose 4-phosphate + Glycerone phosphate <=> Sedoheptulose 1,7-bisphosphate. Reaction R01829. No gene is listed for this step.
Step 9: From the product of step 7: D-Erythrose 4-phosphate + D-Fructose 6-phosphate <=> Sedoheptulose 7-phosphate + D-Glyceraldehyde 3-phosphate. Reaction R08575 (EAT1b_1348), as in step 2 of module M00007.
Step 10: From the product of step 8: Sedoheptulose 1,7-bisphosphate <=> Sedoheptulose 7-phosphate. Reaction R01845. No gene is listed for this step.
Step 11: Sedoheptulose 7-phosphate + D-Glyceraldehyde 3-phosphate <=> D-Ribose 5-phosphate + D-Xylulose 5-phosphate. Reaction R01641 (EAT1b_0404), as in step 3 of module M00007.
Step 12: D-Ribose 5-phosphate <=> D-Ribulose 5-phosphate. Reaction R01056 (EAT1b_1334), as in step 5 of module M00007.
Step 13: From the product of step 11: D-Xylulose 5-phosphate <=> D-Ribulose 5-phosphate. Reaction R01529 (EAT1b_2873), as in step 4 of module M00007.
Step 14: D-Ribulose 5-phosphate <=> D-Ribulose 1,5-bisphosphate. Reaction R01523. No gene is listed for this step.

Pentose phosphate pathway (Pentose phosphate cycle) (module M00004, partly present):
Step 1: beta-D-Glucose 6-phosphate <=> D-Glucono-1,5-lactone 6-phosphate. Reaction R02736 or R10907. No gene is listed for this step.
Step 2: D-Glucono-1,5-lactone 6-phosphate <=> 6-Phospho-D-gluconate. Reaction R02035. No gene is listed for this step.
Step 3: 6-Phospho-D-gluconate <=> D-Ribulose 5-phosphate. 6-Phospho-D-gluconate + NADP+ <=> D-Ribulose 5-phosphate + CO2 + NADPH + H+ (R01528, EC 1.1.1.44). Catalysed by 6-phosphogluconate dehydrogenase: EAT1b_1206, EAT1b_1221. Alternatively: 6-Phospho-D-gluconate + NAD+ <=> D-Ribulose 5-phosphate + CO2 + NADH + H+ (R10221, EC 1.1.1.343). Catalysed by 6-phosphogluconate dehydrogenase: EAT1b_1206, EAT1b_1221.
Step 4: D-Ribulose 5-phosphate <=> D-Xylulose 5-phosphate. Reaction R01529 (EAT1b_2873), as in step 4 of module M00007.
Step 5: From the product of step 3: D-Ribulose 5-phosphate <=> D-Ribose 5-phosphate. Reaction R01056 (EAT1b_1334), as in step 5 of module M00007.
Step 6: D-Ribose 5-phosphate + D-Xylulose 5-phosphate <=> Sedoheptulose 7-phosphate + D-Glyceraldehyde 3-phosphate. Reaction R01641 (EAT1b_0404), as in step 3 of module M00007.
Step 7: Sedoheptulose 7-phosphate + D-Glyceraldehyde 3-phosphate <=> D-Erythrose 4-phosphate + D-Fructose 6-phosphate. Reaction R08575 (EAT1b_1348), as in step 2 of module M00007.
Step 8: D-Erythrose 4-phosphate + D-Xylulose 5-phosphate <=> D-Fructose 6-phosphate + D-Glyceraldehyde 3-phosphate. Reaction R01067 (EAT1b_0404), as in step 1 of module M00007.
Step 9: D-Fructose 6-phosphate <=> alpha-D-Glucose 6-phosphate. alpha-D-Glucose 6-phosphate <=> D-Fructose 6-phosphate (R13199, EC 5.3.1.9). Catalysed by glucose-6-phosphate isomerase: EAT1b_0746.
Step 10: alpha-D-Glucose 6-phosphate <=> beta-D-Glucose 6-phosphate (R02739, EC 5.3.1.9). Catalysed by glucose-6-phosphate isomerase: EAT1b_0746.

Reductive citrate cycle (Arnon-Buchanan cycle) (module M00173, partly present):
Step 1: Acetyl-CoA <=> Pyruvate. Reaction R01196 or R10866. No gene is listed for this step.
Step 2: Pyruvate <=> Phosphoenolpyruvate. Reaction R00199 or R00206. No gene is listed for this step.
Step 3: Phosphoenolpyruvate <=> Oxaloacetate. Reaction R00345. No gene is listed for this step.
- Alternative to steps 2-3: Pyruvate <=> Oxaloacetate. ATP + Pyruvate + HCO3- <=> ADP + Orthophosphate + Oxaloacetate (R00344, EC 6.4.1.1). Catalysed by pyruvate carboxylase: EAT1b_2805.
Step 4: Oxaloacetate <=> (S)-Malate. (S)-Malate + NAD+ <=> Oxaloacetate + NADH + H+ (R00342, EC 1.1.1.37). Catalysed by malate dehydrogenase: EAT1b_0665.
Step 5: (S)-Malate <=> Fumarate. (S)-Malate <=> Fumarate + H2O (R01082, EC 4.2.1.2). Catalysed by fumarate hydratase, class II: EAT1b_0138.
Step 6: Fumarate <=> Succinate. Quinone + Succinate <=> Hydroquinone + Fumarate (R02164, EC 1.3.5.1). Catalysed by succinate dehydrogenase flavoprotein subunit: EAT1b_2628; succinate dehydrogenase iron-sulfur subunit: EAT1b_2629; succinate dehydrogenase cytochrome b subunit: EAT1b_2627.
Step 7: Succinate <=> Succinyl-CoA. ATP + Succinate + CoA <=> ADP + Orthophosphate + Succinyl-CoA (R00405, EC 6.2.1.5). Catalysed by succinyl-CoA synthetase alpha subunit: EAT1b_2903; succinyl-CoA synthetase beta subunit: EAT1b_2902.
Step 8: Succinyl-CoA <=> 2-Oxoglutarate. Reaction R01197. No gene is listed for this step.
Step 9: 2-Oxoglutarate <=> Isocitrate. Isocitrate + NADP+ <=> 2-Oxoglutarate + CO2 + NADPH + H+ (R00267, EC 1.1.1.42). Catalysed by isocitrate dehydrogenase: EAT1b_0666.
Step 10: Isocitrate <=> cis-Aconitate. Isocitrate <=> cis-Aconitate + H2O (R01900, EC 4.2.1.3). Catalysed by aconitate hydratase: EAT1b_0393.
Step 11: cis-Aconitate <=> Citrate. Citrate <=> cis-Aconitate + H2O (R01325, EC 4.2.1.3). Catalysed by aconitate hydratase: EAT1b_0393.
Step 12: Citrate <=> (3S)-Citryl-CoA. Reaction R01322. No gene is listed for this step.
Step 13: (3S)-Citryl-CoA <=> Oxaloacetate + Acetyl-CoA. Reaction R00354. No gene is listed for this step.

Further reactions:
- Acetyl-CoA <=> Malonyl-CoA. ATP + Acetyl-CoA + HCO3- <=> ADP + Orthophosphate + Malonyl-CoA (R00742, EC 6.4.1.2). Catalysed by acetyl-CoA carboxylase, biotin carboxylase subunit: EAT1b_0524; acetyl-CoA carboxylase carboxyl transferase subunit alpha: EAT1b_0671; acetyl-CoA carboxylase carboxyl transferase subunit beta: EAT1b_0672; acetyl-CoA carboxylase biotin carboxyl carrier protein: EAT1b_0525.
- Propenoyl-CoA <=> Propanoyl-CoA. Propanoyl-CoA + NADP+ <=> Propenoyl-CoA + NADPH + H+ (R00919, EC 1.3.1.-). Catalysed by acrylyl-CoA reductase (NADPH): EAT1b_1486.
- (S)-Methylmalonyl-CoA <=> (R)-Methylmalonyl-CoA. (R)-Methylmalonyl-CoA <=> (S)-Methylmalonyl-CoA (R02765, EC 5.1.99.1). Catalysed by methylmalonyl-CoA/ethylmalonyl-CoA epimerase: EAT1b_2305.
- (S)-3-Hydroxybutanoyl-CoA <=> Acetoacetyl-CoA. (S)-3-Hydroxybutanoyl-CoA + NAD+ <=> Acetoacetyl-CoA + NADH + H+ (R01975, EC 1.1.1.35). Catalysed by 3-hydroxyacyl-CoA dehydrogenase: EAT1b_0817.
- Acetoacetyl-CoA <=> Acetyl-CoA. 2 Acetyl-CoA <=> CoA + Acetoacetyl-CoA (R00238, EC 2.3.1.16). Catalysed by acetyl-CoA acyltransferase: EAT1b_0816.
- Catechol <=> 2-Hydroxymuconate semialdehyde. Catechol + Oxygen <=> 2-Hydroxymuconate semialdehyde (R00816, EC 1.13.11.2). Catalysed by catechol 2,3-dioxygenase: EAT1b_1952.
- 2-Hydroxymuconate <=> gamma-Oxalocrotonate (R03966, EC 5.3.2.6). Catalysed by 4-oxalocrotonate tautomerase: EAT1b_1397.
- Acetaldehyde <=> Acetyl-CoA. Acetaldehyde + CoA + NAD+ <=> Acetyl-CoA + NADH + H+ (R00228, EC 1.2.1.10). Catalysed by acetaldehyde dehydrogenase / alcohol dehydrogenase: EAT1b_0155.
- 4-Methylcatechol <=> 2-Hydroxy-5-methyl-cis,cis-muconic semialdehyde. 4-Methylcatechol + Oxygen <=> 2-Hydroxy-5-methyl-cis,cis-muconic semialdehyde (R05295, EC 1.13.11.2). Catalysed by catechol 2,3-dioxygenase: EAT1b_1952.
- 2-Hydroxy-5-methyl-cis,cis-muconate <=> 2-Oxo-5-methyl-cis-muconate (R05389, EC 5.3.2.6). Catalysed by 4-oxalocrotonate tautomerase: EAT1b_1397.
- (2S)-Ethylmalonyl-CoA <=> (2R)-Ethylmalonyl-CoA (R09979, EC 5.1.99.1). Catalysed by methylmalonyl-CoA/ethylmalonyl-CoA epimerase: EAT1b_2305.
- Oxaloacetate + Acetyl-CoA <=> Citrate. Citrate + CoA <=> Acetyl-CoA + H2O + Oxaloacetate (R00351, EC 2.3.3.1). Catalysed by citrate synthase: EAT1b_0667.
- Isocitrate <=> Oxalosuccinate. Isocitrate + NADP+ <=> Oxalosuccinate + NADPH + H+ (R01899, EC 1.1.1.42). Catalysed by isocitrate dehydrogenase: EAT1b_0666.
- Oxalosuccinate <=> 2-Oxoglutarate. Oxalosuccinate <=> 2-Oxoglutarate + CO2 (R00268, EC 1.1.1.42). Catalysed by isocitrate dehydrogenase: EAT1b_0666.
- 2-Oxoglutarate <=> L-Glutamate. L-Glutamate + NADP+ + H2O <=> 2-Oxoglutarate + Ammonia + NADPH + H+ (R00248, EC 1.4.1.13). Catalysed by glutamate synthase (NADPH) large chain: EAT1b_0150; glutamate synthase (NADPH) small chain: EAT1b_0151.
- 5-Oxopentanoate <=> Glutarate. 5-Oxopentanoate + NAD+ + H2O <=> Glutarate + NADH + H+ (R02401, EC 1.2.1.20). Catalysed by succinate-semialdehyde dehydrogenase / glutarate-semialdehyde dehydrogenase: EAT1b_1461.
- Glycine <=> L-Serine. 5,10-Methylenetetrahydrofolate + Glycine + H2O <=> Tetrahydrofolate + L-Serine (R00945, EC 2.1.2.1). Catalysed by glycine hydroxymethyltransferase: EAT1b_1325.
- Hydroxypyruvate <=> D-Glycerate. D-Glycerate + NAD+ <=> Hydroxypyruvate + NADH + H+ (R01388, EC 1.1.1.26). Catalysed by glyoxylate reductase: EAT1b_1843.
- D-Glycerate <=> 2-Phospho-D-glycerate. D-Glycerate + ATP <=> 2-Phospho-D-glycerate + ADP (R08572, EC 2.7.1.165). Catalysed by glycerate 2-kinase: EAT1b_1295.
- 2-Phospho-D-glycerate <=> Phosphoenolpyruvate. 2-Phospho-D-glycerate <=> Phosphoenolpyruvate + H2O (R00658, EC 4.2.1.11). Catalysed by enolase 1/2/3: EAT1b_0860.
- 2-(1,2-Epoxy-1,2-dihydrophenyl)acetyl-CoA <=> 2-Oxepin-2(3H)-ylideneacetyl-CoA (R09837, EC 5.3.3.18). Catalysed by 2-(1,2-epoxy-1,2-dihydrophenyl)acetyl-CoA isomerase: EAT1b_2499.
- 3-Oxo-5,6-dehydrosuberyl-CoA <=> 5-Carboxy-2-pentenoyl-CoA. 3-Oxo-5,6-dehydrosuberyl-CoA + CoA <=> 5-Carboxy-2-pentenoyl-CoA + Acetyl-CoA (R09839, EC 2.3.1.223). Catalysed by 2-(1,2-epoxy-1,2-dihydrophenyl)acetyl-CoA isomerase: EAT1b_2499.
- 3-Oxoadipyl-CoA <=> Succinyl-CoA. Succinyl-CoA + Acetyl-CoA <=> CoA + 3-Oxoadipyl-CoA (R00829, EC 2.3.1.16). Catalysed by acetyl-CoA acyltransferase: EAT1b_0816.
- Acetate <=> Acetyl-CoA. ATP + Acetate + CoA <=> AMP + Diphosphate + Acetyl-CoA (R00235, EC 6.2.1.1). Catalysed by acetyl-CoA synthetase: EAT1b_0695.
- Formate + Tetrahydrofolate <=> 10-Formyltetrahydrofolate. Tetrahydrofolate + Formate + ATP <=> ADP + Orthophosphate + 10-Formyltetrahydrofolate (R00943, EC 6.3.4.3). Catalysed by formate--tetrahydrofolate ligase: EAT1b_2322.
- 10-Formyltetrahydrofolate <=> 5,10-Methenyltetrahydrofolate. 5,10-Methenyltetrahydrofolate + H2O <=> 10-Formyltetrahydrofolate + H+ (R01655, EC 3.5.4.9). Catalysed by methylenetetrahydrofolate dehydrogenase (NADP+) / methenyltetrahydrofolate cyclohydrolase: EAT1b_0522.
- 5,10-Methenyltetrahydrofolate <=> 5,10-Methylenetetrahydrofolate. 5,10-Methylenetetrahydrofolate + NADP+ <=> 5,10-Methenyltetrahydrofolate + NADPH (R01220, EC 1.5.1.5). Catalysed by methylenetetrahydrofolate dehydrogenase (NADP+) / methenyltetrahydrofolate cyclohydrolase: EAT1b_0522.
- (2R)-3-Sulfolactate <=> 3-Sulfopyruvate. (2R)-3-Sulfolactate + NAD+ <=> 3-Sulfopyruvate + NADH + H+ (R07136, EC 1.1.1.37). Catalysed by malate dehydrogenase: EAT1b_0665.
- L-Aspartate <=> 4-Phospho-L-aspartate. ATP + L-Aspartate <=> ADP + 4-Phospho-L-aspartate (R00480, EC 2.7.2.4). Catalysed by aspartate kinase: EAT1b_2260.
- 4-Phospho-L-aspartate <=> L-Aspartate 4-semialdehyde. L-Aspartate 4-semialdehyde + Orthophosphate + NADP+ <=> 4-Phospho-L-aspartate + NADPH + H+ (R02291, EC 1.2.1.11). Catalysed by aspartate-semialdehyde dehydrogenase: EAT1b_2261.
- D-Fructose 6-phosphate <=> D-Fructose 1,6-bisphosphate. ATP + D-Fructose 6-phosphate <=> ADP + D-Fructose 1,6-bisphosphate (R00756, EC 2.7.1.11). Catalysed by 6-phosphofructokinase 1: EAT1b_0670.
- Oxaloacetate <=> Phosphoenolpyruvate. ATP + Oxaloacetate <=> ADP + Phosphoenolpyruvate + CO2 (R00341, EC 4.1.1.49). Catalysed by phosphoenolpyruvate carboxykinase (ATP): EAT1b_0743.
- Nitrite <=> Nitrate. Nitrite + Acceptor + H2O <=> Nitrate + Reduced acceptor (R00798, EC 1.7.99.-). Catalysed by assimilatory nitrate reductase catalytic subunit: EAT1b_1903.
- Thiosulfate <=> Tetrathionate. 2 Thiosulfate + Decylubiquinone <=> Tetrathionate + Decylubiquinol (R07177, EC 1.8.5.2). Catalysed by thiosulfate dehydrogenase (quinone) large subunit: EAT1b_1946.
- (S)-Malate <=> Oxaloacetate. (S)-Malate + Quinone <=> Oxaloacetate + Hydroquinone (R00361, EC 1.1.5.4). Catalysed by malate dehydrogenase (quinone): EAT1b_1793.
- Acetaldehyde <=> Acetate. Acetaldehyde + NAD+ + H2O <=> Acetate + NADH + H+ (R00710, EC 1.2.1.3). Catalysed by aldehyde dehydrogenase (NAD+): EAT1b_1538, EAT1b_2338.
- Acetaldehyde <=> Acetate. Acetaldehyde + NADP+ + H2O <=> Acetate + NADPH + H+ (R00711, EC 1.2.1.-). Catalysed by aldehyde dehydrogenase: EAT1b_2411.
- Glycolate <=> Glyoxylate. Glycolate + NAD+ <=> Glyoxylate + NADH + H+ (R00717, EC 1.1.1.26). Catalysed by glyoxylate reductase: EAT1b_1843.
- (S)-Malate <=> Glyoxylate. (S)-Malate + CoA <=> Acetyl-CoA + H2O + Glyoxylate (R00472, EC 2.3.3.9). Catalysed by malate synthase: EAT1b_1894.
- Pyruvate <=> Phosphoenolpyruvate. ATP + Pyruvate <=> ADP + Phosphoenolpyruvate (R00200, EC 2.7.1.40). Catalysed by pyruvate kinase: EAT1b_0669.
- Pyruvate <=> Acetyl-CoA. Pyruvate + CoA + NAD+ <=> Acetyl-CoA + CO2 + NADH + H+ (R00209, EC 1.2.1.104). Catalysed by pyruvate dehydrogenase E1 component subunit alpha: EAT1b_2785; pyruvate dehydrogenase E1 component subunit beta: EAT1b_2786; dihydrolipoyl dehydrogenase: EAT1b_0508, EAT1b_2788; pyruvate dehydrogenase E2 component (dihydrolipoyllysine-residue acetyltransferase): EAT1b_2787.
- Pyruvate <=> Acetyl-CoA. Acetyl-CoA + Formate <=> CoA + Pyruvate (R00212, EC 2.3.1.54). Catalysed by formate C-acetyltransferase: EAT1b_2350.
- Succinate semialdehyde <=> Succinate. Succinate semialdehyde + NAD+ + H2O <=> Succinate + NADH + H+ (R00713, EC 1.2.1.16). Catalysed by succinate-semialdehyde dehydrogenase / glutarate-semialdehyde dehydrogenase: EAT1b_1461.
- Succinate semialdehyde <=> Succinate. Succinate semialdehyde + NADP+ + H2O <=> Succinate + NADPH + H+ (R00714, EC 1.2.1.16, 1.2.1.79). Catalysed by succinate-semialdehyde dehydrogenase / glutarate-semialdehyde dehydrogenase: EAT1b_1461.
- L-Glutamate <=> L-Glutamine. 2 L-Glutamate + NADP+ <=> L-Glutamine + 2-Oxoglutarate + NADPH + H+ (R00114, EC 1.4.1.13). Catalysed by glutamate synthase (NADPH) large chain: EAT1b_0150; glutamate synthase (NADPH) small chain: EAT1b_0151.
- L-Glutamate <=> 2-Oxoglutarate. L-Glutamate + NAD+ + H2O <=> 2-Oxoglutarate + Ammonia + NADH + H+ (R00243, EC 1.4.1.2). Catalysed by glutamate dehydrogenase: EAT1b_2980.
- 2-Oxoglutarate <=> Succinyl-CoA. 2-Oxoglutarate + CoA + NAD+ <=> Succinyl-CoA + CO2 + NADH + H+ (R08549, EC 1.2.1.105). Catalysed by 2-oxoglutarate dehydrogenase E1 component: EAT1b_2538; dihydrolipoyl dehydrogenase: EAT1b_0508, EAT1b_2788; 2-oxoglutarate dehydrogenase E2 component (dihydrolipoamide succinyltransferase): EAT1b_2539.
- L-Glutamyl-tRNA(Glu) <=> (S)-4-Amino-5-oxopentanoate. L-Glutamyl-tRNA(Glu) + NADPH + H+ <=> (S)-4-Amino-5-oxopentanoate + tRNA(Glu) + NADP+ (R04109, EC 1.2.1.70). Catalysed by glutamyl-tRNA reductase: EAT1b_2642.
- (S)-4-Amino-5-oxopentanoate <=> 5-Aminolevulinate. 5-Aminolevulinate <=> (S)-4-Amino-5-oxopentanoate (R02272, EC 5.4.3.8). Catalysed by glutamate-1-semialdehyde 2,1-aminomutase: EAT1b_2420, EAT1b_2646.
- 5-Aminolevulinate <=> Porphobilinogen. 2 5-Aminolevulinate <=> Porphobilinogen + 2 H2O (R00036, EC 4.2.1.24). Catalysed by porphobilinogen synthase: EAT1b_2645.
- Porphobilinogen <=> Hydroxymethylbilane. 4 Porphobilinogen + H2O <=> Hydroxymethylbilane + 4 Ammonia (R00084, EC 2.5.1.61). Catalysed by hydroxymethylbilane synthase: EAT1b_2643.
- Hydroxymethylbilane <=> Uroporphyrinogen III. Hydroxymethylbilane <=> Uroporphyrinogen III + H2O (R03165, EC 4.2.1.75). Catalysed by uroporphyrinogen-III synthase: EAT1b_2644.
- Isocitrate <=> Glyoxylate. Isocitrate <=> Succinate + Glyoxylate (R00479, EC 4.1.3.1). Catalysed by isocitrate/methylisocitrate lyase: EAT1b_1896.
- 3-Phospho-D-glycerate <=> 3-Phosphonooxypyruvate. 3-Phospho-D-glycerate + NAD+ <=> 3-Phosphonooxypyruvate + NADH + H+ (R01513, EC 1.1.1.95). Catalysed by D-3-phosphoglycerate dehydrogenase / 2-oxoglutarate reductase: EAT1b_0622.
- D-Glyceraldehyde 3-phosphate <=> 3-Phospho-D-glycerate. D-Glyceraldehyde 3-phosphate + NADP+ + H2O <=> 3-Phospho-D-glycerate + NADPH + H+ (R01058, EC 1.2.1.9). Catalysed by glyceraldehyde-3-phosphate dehydrogenase (NADP+): EAT1b_0470.
- Glycerone phosphate <=> Methylglyoxal. Glycerone phosphate <=> Methylglyoxal + Orthophosphate (R01016, EC 4.2.3.3). Catalysed by methylglyoxal synthase: EAT1b_1847.
- D-Ribose 5-phosphate <=> 5-Phospho-alpha-D-ribose 1-diphosphate. ATP + D-Ribose 5-phosphate <=> AMP + 5-Phospho-alpha-D-ribose 1-diphosphate (R01049, EC 2.7.6.1). Catalysed by ribose-phosphate pyrophosphokinase: EAT1b_1687.
- L-Serine <=> O-Acetyl-L-serine. L-Serine + Acetyl-CoA <=> O-Acetyl-L-serine + CoA (R00586, EC 2.3.1.30). Catalysed by serine O-acetyltransferase: EAT1b_1655.
- Hydrogen sulfide + O-Acetyl-L-serine <=> Acetate + L-Cysteine. O-Acetyl-L-serine + Hydrogen sulfide <=> L-Cysteine + Acetate (R00897, EC 2.5.1.47). Catalysed by cysteine synthase: EAT1b_1673.
- L-Serine <=> 5,10-Methylenetetrahydromethanopterin. L-Serine + 5,6,7,8-Tetrahydromethanopterin <=> 5,10-Methylenetetrahydromethanopterin + Glycine + H2O (R09099, EC 2.1.2.1). Catalysed by glycine hydroxymethyltransferase: EAT1b_1325.
- 2-Phospho-D-glycerate <=> 3-Phospho-D-glycerate (R01518, EC 5.4.2.11, 5.4.2.12). Catalysed by 2,3-bisphosphoglycerate-dependent phosphoglycerate mutase: EAT1b_0417, EAT1b_1790; 2,3-bisphosphoglycerate-independent phosphoglycerate mutase: EAT1b_0861.
- alpha-D-Glucose 6-phosphate <=> beta-D-Fructose 6-phosphate (R02740, EC 5.3.1.9). Catalysed by glucose-6-phosphate isomerase: EAT1b_0746.
- 2,3-Dihydroxytoluene <=> 2-Hydroxy-6-keto-2,4-heptadienoate. 2,3-Dihydroxytoluene + Oxygen <=> 2-Hydroxy-6-keto-2,4-heptadienoate (R04089, EC 1.13.11.2). Catalysed by catechol 2,3-dioxygenase: EAT1b_1952.
- D-Gluconic acid <=> 6-Phospho-D-gluconate. ATP + D-Gluconic acid <=> ADP + 6-Phospho-D-gluconate (R01737, EC 2.7.1.12). Catalysed by gluconokinase: EAT1b_1223.
- L-Aspartate 4-semialdehyde <=> (2S,4S)-4-Hydroxy-2,3,4,5-tetrahydrodipicolinate. L-Aspartate 4-semialdehyde + Pyruvate <=> (2S,4S)-4-Hydroxy-2,3,4,5-tetrahydrodipicolinate + H2O (R10147, EC 4.3.3.7). Catalysed by 4-hydroxy-tetrahydrodipicolinate synthase: EAT1b_2262.
- 3-Hydroxypimeloyl-CoA <=> 3-Oxopimeloyl-CoA. 3-Hydroxypimeloyl-CoA + NAD+ <=> 3-Oxopimeloyl-CoA + NADH + H+ (R05305, EC 1.1.1.35). Catalysed by 3-hydroxyacyl-CoA dehydrogenase: EAT1b_0817.
- 3-Oxopimeloyl-CoA <=> Glutaryl-CoA. 3-Oxopimeloyl-CoA + CoA <=> Glutaryl-CoA + Acetyl-CoA (R05586, EC 2.3.1.16). Catalysed by acetyl-CoA acyltransferase: EAT1b_0816.
- Ammonia <=> L-Glutamine. ATP + L-Glutamate + Ammonia <=> ADP + Orthophosphate + L-Glutamine (R00253, EC 6.3.1.2). Catalysed by glutamine synthetase: EAT1b_0300, EAT1b_0411.
- Acrylic acid <=> Acrylamide. Acrylic acid + Ammonia <=> Acrylamide + H2O (R05551, EC 3.5.1.4). Catalysed by amidase: EAT1b_0345.
- 3'-Phosphoadenylyl sulfate <=> Adenylyl sulfate. 3'-Phosphoadenylyl sulfate + H2O <=> Adenylyl sulfate + Orthophosphate (R00508, EC 3.1.3.7). Catalysed by bifunctional oligoribonuclease and PAP phosphatase NrnA: EAT1b_0676.
- Thiosulfate <=> Sulfite. Thiosulfate + Cyanide ion <=> Sulfite + Thiocyanate (R01931, EC 2.8.1.1). Catalysed by thiosulfate/3-mercaptopyruvate sulfurtransferase: EAT1b_2437.
- Carbamoyl phosphate <=> Ammonia + CO2. ATP + Ammonia + HCO3- <=> ADP + Carbamoyl phosphate + H2O (R00150, EC 2.7.2.2). Catalysed by carbamate kinase: EAT1b_1474.
- D-Glucose 1-phosphate <=> UDP-glucose. UTP + D-Glucose 1-phosphate <=> Diphosphate + UDP-glucose (R00289, EC 2.7.7.9). Catalysed by UTP--glucose-1-phosphate uridylyltransferase: EAT1b_0858.
- UDP-glucose <=> UDP-glucuronate. UDP-glucose + H2O + 2 NAD+ <=> UDP-glucuronate + 2 NADH + 2 H+ (R00286, EC 1.1.1.22). Catalysed by UDPglucose 6-dehydrogenase: EAT1b_1174.
- Ethanol <=> Acetaldehyde. Ethanol + NAD+ <=> Acetaldehyde + NADH + H+ (R00754, EC 1.1.1.1). Catalysed by acetaldehyde dehydrogenase / alcohol dehydrogenase: EAT1b_0155; alcohol dehydrogenase, propanol-preferring: EAT1b_1799.
- alpha-D-Glucose <=> beta-D-Glucose (R01602, EC 5.1.3.3). Catalysed by aldose 1-epimerase: EAT1b_1201.
- beta-D-Glucose <=> D-Glucono-1,5-lactone. beta-D-Glucose + NAD+ <=> D-Glucono-1,5-lactone + NADH + H+ (R01520, EC 1.1.1.47). Catalysed by glucose 1-dehydrogenase: EAT1b_1955.
- beta-D-Glucose <=> D-Glucono-1,5-lactone. beta-D-Glucose + NADP+ <=> D-Glucono-1,5-lactone + NADPH + H+ (R01521, EC 1.1.1.47). Catalysed by glucose 1-dehydrogenase: EAT1b_1955.
- beta-D-Glucose <=> beta-D-Glucose 6-phosphate. ATP + beta-D-Glucose <=> ADP + beta-D-Glucose 6-phosphate (R01600, EC 2.7.1.2). Catalysed by glucokinase: EAT1b_0550.
- alpha-D-Glucose <=> alpha-D-Glucose 6-phosphate. ATP + alpha-D-Glucose <=> ADP + alpha-D-Glucose 6-phosphate (R01786, EC 2.7.1.2). Catalysed by glucokinase: EAT1b_0550.
- D-Glucose 1-phosphate <=> alpha-D-Glucose 6-phosphate (R00959, EC 5.4.2.2). Catalysed by phosphoglucomutase: EAT1b_2438.
- Butanal <=> Butanoyl-CoA. Butanal + CoA + NAD+ <=> Butanoyl-CoA + NADH + H+ (R01172, EC 1.2.1.10). Catalysed by acetaldehyde dehydrogenase / alcohol dehydrogenase: EAT1b_0155.
- Butanoyl-CoA <=> Crotonoyl-CoA. Butanoyl-CoA + FAD <=> FADH2 + Crotonoyl-CoA (R01175, EC 1.3.8.1). Catalysed by butyryl-CoA dehydrogenase: EAT1b_0815.
- 2-Deoxy-5-keto-D-gluconic acid 6-phosphate <=> Glycerone phosphate. 2-Deoxy-5-keto-D-gluconic acid 6-phosphate <=> 3-Oxopropanoate + Glycerone phosphate (R05378, EC 4.1.2.29). Catalysed by 6-phospho-5-dehydro-2-deoxy-D-gluconate aldolase: EAT1b_1349.
- Benzoyl phosphate <=> Benzoate. Benzoyl phosphate + H2O <=> Benzoate + Orthophosphate (R01421, EC 3.6.1.7). Catalysed by acylphosphatase: EAT1b_0794.
- (S)-Lactate <=> Pyruvate. (S)-Lactate + NAD+ <=> Pyruvate + NADH + H+ (R00703, EC 1.1.1.27). Catalysed by L-lactate dehydrogenase: EAT1b_0554, EAT1b_0796.
- N-Succinyl-LL-2,6-diaminoheptanedioate <=> LL-2,6-Diaminoheptanedioate. N-Succinyl-LL-2,6-diaminoheptanedioate + H2O <=> Succinate + LL-2,6-Diaminoheptanedioate (R02734, EC 3.5.1.18). Catalysed by succinyl-diaminopimelate desuccinylase: EAT1b_0725.
- meso-2,6-Diaminoheptanedioate <=> L-Lysine. meso-2,6-Diaminoheptanedioate <=> L-Lysine + CO2 (R00451, EC 4.1.1.20). Catalysed by diaminopimelate decarboxylase: EAT1b_2267.
- D-Fructose <=> D-Fructose 1-phosphate. Protein N(pi)-phospho-L-histidine + D-Fructose <=> Protein histidine + D-Fructose 1-phosphate (R03232, EC 2.7.1.202). Catalysed by fructose PTS system EIIBC or EIIC component: EAT1b_0161.
- 2-Carboxy-2,5-dihydro-5-oxofuran-2-acetate <=> 2-Oxo-2,3-dihydrofuran-5-acetate. 2-Carboxy-2,5-dihydro-5-oxofuran-2-acetate <=> 2-Oxo-2,3-dihydrofuran-5-acetate + CO2 (R03470, EC 4.1.1.44). Catalysed by 4-carboxymuconolactone decarboxylase: EAT1b_0229.
- D-Allose 6-phosphate <=> D-Allulose 6-phosphate (R09030, EC 5.3.1.6). Catalysed by ribose 5-phosphate isomerase B: EAT1b_1334.
- 7-Methyl-3-oxo-6-octenoyl-CoA <=> 5-Methylhex-4-enoyl-CoA + Acetyl-CoA. 7-Methyl-3-oxo-6-octenoyl-CoA + CoA <=> 5-Methylhex-4-enoyl-CoA + Acetyl-CoA (R08091, EC 2.3.1.16). Catalysed by acetyl-CoA acyltransferase: EAT1b_0816.
- 5-Methyl-3-oxo-4-hexenoyl-CoA <=> 3-Methylcrotonyl-CoA. 5-Methyl-3-oxo-4-hexenoyl-CoA + CoA <=> 3-Methylcrotonyl-CoA + Acetyl-CoA (R08095, EC 2.3.1.16). Catalysed by acetyl-CoA acyltransferase: EAT1b_0816.
- O-Phospho-L-serine <=> 3-Phosphonooxypyruvate. O-Phospho-L-serine + 2-Oxoglutarate <=> 3-Phosphonooxypyruvate + L-Glutamate (R04173, EC 2.6.1.52). Catalysed by phosphoserine aminotransferase: EAT1b_0623.
- 2,3,4,5-Tetrahydrodipicolinate <=> (2S,4S)-4-Hydroxy-2,3,4,5-tetrahydrodipicolinate. 2,3,4,5-Tetrahydrodipicolinate + NAD+ + H2O <=> (2S,4S)-4-Hydroxy-2,3,4,5-tetrahydrodipicolinate + NADH + H+ (R04198, EC 1.17.1.8). Catalysed by 4-hydroxy-tetrahydrodipicolinate reductase: EAT1b_2263.
- 2,3,4,5-Tetrahydrodipicolinate <=> (2S,4S)-4-Hydroxy-2,3,4,5-tetrahydrodipicolinate. 2,3,4,5-Tetrahydrodipicolinate + NADP+ + H2O <=> (2S,4S)-4-Hydroxy-2,3,4,5-tetrahydrodipicolinate + NADPH + H+ (R04199, EC 1.17.1.8). Catalysed by 4-hydroxy-tetrahydrodipicolinate reductase: EAT1b_2263.
- 2,3,4,5-Tetrahydrodipicolinate <=> N-Succinyl-2-L-amino-6-oxoheptanedioate. Succinyl-CoA + 2,3,4,5-Tetrahydrodipicolinate + H2O <=> CoA + N-Succinyl-2-L-amino-6-oxoheptanedioate (R04365, EC 2.3.1.117). Catalysed by 2,3,4,5-tetrahydropyridine-2,6-dicarboxylate N-succinyltransferase: EAT1b_2264.
- N-Succinyl-LL-2,6-diaminoheptanedioate <=> N-Succinyl-2-L-amino-6-oxoheptanedioate. N-Succinyl-LL-2,6-diaminoheptanedioate + 2-Oxoglutarate <=> N-Succinyl-2-L-amino-6-oxoheptanedioate + L-Glutamate (R04475, EC 2.6.1.17). Catalysed by acetylornithine/N-succinyldiaminopimelate aminotransferase: EAT1b_2067.
- 3-Sulfocatechol <=> 2-Hydroxymuconate. 3-Sulfocatechol + Oxygen + H2O <=> 2-Hydroxymuconate + Sulfite (R07795, EC 1.13.11.2). Catalysed by catechol 2,3-dioxygenase: EAT1b_1952.
- Chloroacetaldehyde <=> Chloroacetic acid. Chloroacetaldehyde + NAD+ + H2O <=> Chloroacetic acid + NADH + H+ (R05286, EC 1.2.1.3). Catalysed by aldehyde dehydrogenase (NAD+): EAT1b_1538, EAT1b_2338.
- Chloroacetic acid <=> Glycolate. Chloroacetic acid + H2O <=> Glycolate + Hydrochloric acid (R05287, EC 3.8.1.2). Catalysed by 2-haloacid dehalogenase: EAT1b_1237, EAT1b_1536.
- trans-3-Chloro-2-propene-1-ol <=> trans-3-Chloroallyl aldehyde. trans-3-Chloro-2-propene-1-ol + NAD+ <=> trans-3-Chloroallyl aldehyde + NADH + H+ (R05233, EC 1.1.1.1). Catalysed by acetaldehyde dehydrogenase / alcohol dehydrogenase: EAT1b_0155; alcohol dehydrogenase, propanol-preferring: EAT1b_1799.
- trans-3-Chloroallyl aldehyde <=> trans-3-Chloroacrylic acid. trans-3-Chloroallyl aldehyde + H2O <=> trans-3-Chloroacrylic acid + 2 H+ (R05237, EC 1.2.1.3). Catalysed by aldehyde dehydrogenase (NAD+): EAT1b_1538, EAT1b_2338.
- cis-3-Chloro-2-propene-1-ol <=> cis-3-Chloroallyl aldehyde. cis-3-Chloro-2-propene-1-ol + NAD+ <=> cis-3-Chloroallyl aldehyde + NADH + H+ (R05234, EC 1.1.1.1). Catalysed by acetaldehyde dehydrogenase / alcohol dehydrogenase: EAT1b_0155; alcohol dehydrogenase, propanol-preferring: EAT1b_1799.
- cis-3-Chloroallyl aldehyde <=> cis-3-Chloroacrylic acid. cis-3-Chloroallyl aldehyde + H2O <=> cis-3-Chloroacrylic acid + 2 H+ (R05238, EC 1.2.1.3). Catalysed by aldehyde dehydrogenase (NAD+): EAT1b_1538, EAT1b_2338.
- 3-Vinylcatechol <=> 2-Hydroxy-6-oxoocta-2,4,7-trienoate. 3-Vinylcatechol + Oxygen <=> 2-Hydroxy-6-oxoocta-2,4,7-trienoate (R05404, EC 1.13.11.2). Catalysed by catechol 2,3-dioxygenase: EAT1b_1952.
- Benzoylacetyl-CoA <=> Benzoyl-CoA. Benzoylacetyl-CoA + CoA <=> Benzoyl-CoA + Acetyl-CoA (R05506, EC 2.3.1.16). Catalysed by acetyl-CoA acyltransferase: EAT1b_0816.
- 4-Chlorocatechol <=> 5-Chloro-2-hydroxymuconic semialdehyde. 4-Chlorocatechol + Oxygen <=> 5-Chloro-2-hydroxymuconic semialdehyde (R05406, EC 1.13.11.2). Catalysed by catechol 2,3-dioxygenase: EAT1b_1952.
- 1-Hydroxymethylnaphthalene <=> 1-Naphthaldehyde. 1-Hydroxymethylnaphthalene + NAD+ <=> 1-Naphthaldehyde + NADH + H+ (R06917, EC 1.1.1.1). Catalysed by acetaldehyde dehydrogenase / alcohol dehydrogenase: EAT1b_0155; alcohol dehydrogenase, propanol-preferring: EAT1b_1799.
- (2-Naphthyl)methanol <=> 2-Naphthaldehyde. (2-Naphthyl)methanol + NAD+ <=> 2-Naphthaldehyde + NADH + H+ (R06927, EC 1.1.1.1). Catalysed by acetaldehyde dehydrogenase / alcohol dehydrogenase: EAT1b_0155; alcohol dehydrogenase, propanol-preferring: EAT1b_1799.
- 2-Phenylacetamide <=> Phenylacetic acid. 2-Phenylacetamide + H2O <=> Phenylacetic acid + Ammonia (R02540, EC 3.5.1.4). Catalysed by amidase: EAT1b_0345.
- Benzamide <=> Benzoate. Benzamide + H2O <=> Benzoate + Ammonia (R05590, EC 3.5.1.4). Catalysed by amidase: EAT1b_0345.
- scyllo-Inositol <=> 2,4,6/3,5-Pentahydroxycyclohexanone. scyllo-Inositol + NADP+ <=> 2,4,6/3,5-Pentahydroxycyclohexanone + NADPH + H+ (R09954, EC 1.1.1.-). Catalysed by scyllo-inositol 2-dehydrogenase (NADP+): EAT1b_0228.
- 3,24-Dioxocholest-4-en-26-oyl-CoA <=> 3-Oxochol-4-en-24-oyl-CoA. 3,24-Dioxocholest-4-en-26-oyl-CoA + CoA <=> 3-Oxochol-4-en-24-oyl-CoA + Propanoyl-CoA (R13467, EC 2.3.1.16). Catalysed by acetyl-CoA acyltransferase: EAT1b_0816.
- 3,22-Dioxochol-4-en-24-oyl-CoA <=> 3-Oxopregnene-20-carboxyl-CoA. 3,22-Dioxochol-4-en-24-oyl-CoA + CoA <=> 3-Oxopregnene-20-carboxyl-CoA + Acetyl-CoA (R13471, EC 2.3.1.16). Catalysed by acetyl-CoA acyltransferase: EAT1b_0816.
- 3-[(3aS,4S,5R,7aS)-5-Hydroxy-7a-methyl-1-oxooctahydro-1H-inden-4-yl]-3-oxopropanoyl-CoA <=> (3aS,4S,5R,7aS)-5-Hydroxy-7a-methyl-1-oxooctahydro-1H-indene-4-carboxyl-CoA + Acetyl-CoA. 3-[(3aS,4S,5R,7aS)-5-Hydroxy-7a-methyl-1-oxooctahydro-1H-inden-4-yl]-3-oxopropanoyl-CoA + CoA <=> (3aS,4S,5R,7aS)-5-Hydroxy-7a-methyl-1-oxooctahydro-1H-indene-4-carboxyl-CoA + Acetyl-CoA (R13479, EC 2.3.1.16). Catalysed by acetyl-CoA acyltransferase: EAT1b_0816.
- 9-Carboxy-6-methyl-3,7-dioxononanoyl-CoA <=> 7-Carboxy-4-methyl-5-oxoheptanoyl-CoA. 9-Carboxy-6-methyl-3,7-dioxononanoyl-CoA + CoA <=> 7-Carboxy-4-methyl-5-oxoheptanoyl-CoA + Acetyl-CoA (R13483, EC 2.3.1.16). Catalysed by acetyl-CoA acyltransferase: EAT1b_0816.

Modules complete in this genome:
- Pentose phosphate pathway, non-oxidative phase, fructose-6P => ribose-5P (M00007)
- Phosphate acetyltransferase-acetate kinase pathway, acetyl-CoA => acetate (M00579)
